Sulfur cycle - Endomicrobium proavitum
KEGG pathway epo01320
Organism: Endomicrobium proavitum (Prokaryotes > Bacteria > Elusimicrobiota > Endomicrobium)
The steps and any description are KEGG's general ones. This genome's genes are matched to them by orthology.
Class: Pathway map

Reactions:
- Hydrogen sulfide => L-Cysteine. O-Acetyl-L-serine + Hydrogen sulfide <=> L-Cysteine + Acetate (R00897, EC 2.5.1.47). Catalysed by cysteine synthase: cysK (Epro_0690), cysK (Epro_0698).

Modules complete in this genome:
- Cysteine biosynthesis, serine => cysteine (M00021)
